A KEGG organism pathway
Organism: Alteromonas australica DE170 (Prokaryotes > Bacteria > other Gammaproteobacteria > Alteromonas)
Projected from a reference pathway through KEGG orthologs, so not all of it need apply to this organism.

Reaction sequence 1 (genes listed for only part of it)
(1) UDP-N-acetyl-alpha-D-glucosamine => UDP-3-O-(3-hydroxytetradecanoyl)-N-acetylglucosamine. (3R)-3-Hydroxytetradecanoyl-[acyl-carrier protein] + UDP-N-acetyl-alpha-D-glucosamine <=> Acyl-carrier protein + UDP-3-O-(3-hydroxytetradecanoyl)-N-acetylglucosamine (R04567, EC 2.3.1.129). Catalysed by UDP-N-acetylglucosamine acyltransferase: EP12_04885.
(2) UDP-3-O-(3-hydroxytetradecanoyl)-N-acetylglucosamine => UDP-3-O-(3-hydroxytetradecanoyl)-D-glucosamine. UDP-3-O-(3-hydroxytetradecanoyl)-N-acetylglucosamine + H2O <=> UDP-3-O-(3-hydroxytetradecanoyl)-D-glucosamine + Acetate (R04587, EC 3.5.1.108). Catalysed by UDP-3-O-[3-hydroxymyristoyl] N-acetylglucosamine deacetylase: lpxC (EP12_14990).
(3) UDP-3-O-(3-hydroxytetradecanoyl)-D-glucosamine => UDP-2,3-bis(3-hydroxytetradecanoyl)glucosamine. UDP-3-O-(3-hydroxytetradecanoyl)-D-glucosamine + (3R)-3-Hydroxytetradecanoyl-[acyl-carrier protein] <=> UDP-2,3-bis(3-hydroxytetradecanoyl)glucosamine + Acyl-carrier protein (R04550, EC 2.3.1.191). Catalysed by UDP-3-O-[3-hydroxymyristoyl] glucosamine N-acyltransferase: EP12_13200.
(4) UDP-2,3-bis(3-hydroxytetradecanoyl)glucosamine => Lipid X. UDP-2,3-bis(3-hydroxytetradecanoyl)glucosamine + H2O <=> UMP + Lipid X (R04549, EC 3.6.1.54). Catalysed by UDP-2,3-diacylglucosamine hydrolase: EP12_12530.
(5) UDP-2,3-bis(3-hydroxytetradecanoyl)glucosamine + Lipid X => Lipid A disaccharide. UDP-2,3-bis(3-hydroxytetradecanoyl)glucosamine + Lipid X <=> UDP + Lipid A disaccharide (R04606, EC 2.4.1.182). Catalysed by lipid-A-disaccharide synthase: EP12_04890.
(6) Lipid A disaccharide => 2,3,2'3'-Tetrakis(3-hydroxytetradecanoyl)-D-glucosaminyl-1,6-beta-D-glucosamine 1,4'-bisphosphate. Reaction R04657. No gene is listed for this step.
(7) 2,3,2'3'-Tetrakis(3-hydroxytetradecanoyl)-D-glucosaminyl-1,6-beta-D-glucosamine 1,4'-bisphosphate => 3-Deoxy-D-manno-octulosonyl-lipid IV(A). Reaction R04658. No gene is listed for this step.
(8) 3-Deoxy-D-manno-octulosonyl-lipid IV(A) => KDO2-lipid IVA. Reaction R05074. No gene is listed for this step.
(9) KDO2-lipid IVA => Lauroyl-KDO2-lipid IV(A). Dodecanoyl-[acyl-carrier protein] + KDO2-lipid IVA <=> Lauroyl-KDO2-lipid IV(A) + Acyl-carrier protein (R05146, EC 2.3.1.241). Catalysed by Kdo2-lipid IVA lauroyltransferase/acyltransferase: EP12_14005.
(10) Lauroyl-KDO2-lipid IV(A) => KDO2-lipid A. Reaction R05075. No gene is listed for this step.

Further reactions
- 1-Dephospho-KDO2-lipid A => 1-PEtN-KDO2-lipid A. Phosphatidylethanolamine + 1-Dephospho-KDO2-lipid A <=> Diacylglycerol + 1-PEtN-KDO2-lipid A (R12202, EC 2.7.8.43). Catalysed by lipid A ethanolaminephosphotransferase: EP12_01505.
- Lipid IVB => Deacyl-lipid IVB. Lipid IVB + H2O <=> Deacyl-lipid IVB + (R)-3-Hydroxymyristic acid (R12198, EC 3.1.1.-). Catalysed by lipid A 3-O-deacylase: EP12_03670, EP12_00190.
- 2,3,2'3'-Tetrakis(3-hydroxytetradecanoyl)-D-glucosaminyl-1,6-beta-D-glucosamine 1,4'-bisphosphate => Deacyl-lipid IVA. 2,3,2'3'-Tetrakis(3-hydroxytetradecanoyl)-D-glucosaminyl-1,6-beta-D-glucosamine 1,4'-bisphosphate + H2O <=> Deacyl-lipid IVA + (R)-3-Hydroxymyristic acid (R12199, EC 3.1.1.-). Catalysed by lipid A 3-O-deacylase: EP12_03670, EP12_00190.
- 3-Deoxy-D-manno-octulosonyl-lipid IV(A) => 4-O-Phospho-alpha-Kdo-(2->6)-lipid IVA. 3-Deoxy-D-manno-octulosonyl-lipid IV(A) + ATP <=> 4-O-Phospho-alpha-Kdo-(2->6)-lipid IVA + ADP (R09767, EC 2.7.1.166). Catalysed by 3-deoxy-D-manno-octulosonic acid kinase: EP12_00315.
- KDO2-lipid A => KDO2-lipid A 1-(2-aminoethyl diphosphate). Phosphatidylethanolamine + KDO2-lipid A <=> Diacylglycerol + KDO2-lipid A 1-(2-aminoethyl diphosphate) (R11555, EC 2.7.8.43). Catalysed by lipid A ethanolaminephosphotransferase: EP12_01505.
- KDO2-lipid A 1-(2-aminoethyl diphosphate) => KDO2-lipid A 1,4'-bis(2-aminoethyl diphosphate). Phosphatidylethanolamine + KDO2-lipid A 1-(2-aminoethyl diphosphate) <=> Diacylglycerol + KDO2-lipid A 1,4'-bis(2-aminoethyl diphosphate) (R11557, EC 2.7.8.43). Catalysed by lipid A ethanolaminephosphotransferase: EP12_01505.
- D-Arabinose 5-phosphate => 3-Deoxy-D-manno-octulosonate 8-phosphate. 3-Deoxy-D-manno-octulosonate 8-phosphate + Orthophosphate <=> Phosphoenolpyruvate + D-Arabinose 5-phosphate + H2O (R03254, EC 2.5.1.55). Catalysed by 2-dehydro-3-deoxyphosphooctonate aldolase (KDO 8-P synthase): EP12_07795, EP12_17365.
- 3-Deoxy-D-manno-octulosonate 8-phosphate => 3-Deoxy-D-manno-octulosonate. 3-Deoxy-D-manno-octulosonate 8-phosphate + H2O <=> 3-Deoxy-D-manno-octulosonate + Orthophosphate (R03350, EC 3.1.3.45). Catalysed by 3-deoxy-D-manno-octulosonate 8-phosphate phosphatase (KDO 8-P phosphatase): EP12_03945.
- 3-Deoxy-D-manno-octulosonate => CMP-3-deoxy-D-manno-octulosonate. CTP + 3-Deoxy-D-manno-octulosonate <=> Diphosphate + CMP-3-deoxy-D-manno-octulosonate (R03351, EC 2.7.7.38). Catalysed by 3-deoxy-manno-octulosonate cytidylyltransferase (CMP-KDO synthetase): EP12_09575.
- D-glycero-beta-D-manno-Heptose 7-phosphate => D-glycero-beta-D-manno-Heptose 1,7-bisphosphate. ATP + D-glycero-beta-D-manno-Heptose 7-phosphate <=> ADP + D-glycero-beta-D-manno-Heptose 1,7-bisphosphate (R05646, EC 2.7.1.167). Catalysed by D-beta-D-heptose 7-phosphate kinase / D-beta-D-heptose 1-phosphate adenosyltransferase: EP12_13980.
- D-glycero-beta-D-manno-Heptose 1,7-bisphosphate => D-glycero-beta-D-manno-Heptose 1-phosphate. D-glycero-beta-D-manno-Heptose 1,7-bisphosphate + H2O <=> D-glycero-beta-D-manno-Heptose 1-phosphate + Orthophosphate (R05647, EC 3.1.3.82). Catalysed by D-glycero-D-manno-heptose 1,7-bisphosphate phosphatase: EP12_09895.
- D-glycero-beta-D-manno-Heptose 1-phosphate => ADP-D-glycero-beta-D-manno-heptose. ATP + D-glycero-beta-D-manno-Heptose 1-phosphate <=> Diphosphate + ADP-D-glycero-beta-D-manno-heptose (R05644, EC 2.7.7.70). Catalysed by D-beta-D-heptose 7-phosphate kinase / D-beta-D-heptose 1-phosphate adenosyltransferase: EP12_13980.
- D-glycero-alpha-D-manno-Heptose 1,7-bisphosphate => D-glycero-alpha-D-manno-Heptose 1-phosphate. D-glycero-alpha-D-manno-Heptose 1,7-bisphosphate + H2O <=> D-glycero-alpha-D-manno-Heptose 1-phosphate + Orthophosphate (R09771, EC 3.1.3.83). Catalysed by D-glycero-D-manno-heptose 1,7-bisphosphate phosphatase: EP12_09895.
- Octadecanoyl-[acyl-carrier protein] + H. pylori KDO2-lipid IVA <=> Stearoyl-KDO2-lipid IVA + Acyl-carrier protein (R12193, EC 2.3.1.-). Catalysed by Kdo2-lipid IVA lauroyltransferase/acyltransferase: EP12_14005.
- D-Arabinose 5-phosphate <=> D-Ribulose 5-phosphate (R01530, EC 5.3.1.13). Catalysed by arabinose-5-phosphate isomerase: EP12_03950.

Other genes on the map
- EP12_02100: lipopolysaccharide heptosyltransferase [K02841; EC 2.4.99.23]

Name of this pathway: Lipopolysaccharide biosynthesis - Alteromonas australica DE170
KEGG pathway aaus00540
Class: Metabolism > Glycan biosynthesis and metabolism

Lipopolysaccharide (LPS) is the major component of the outer membrane of Gram-negative bacteria consisting of three domains: a hydrophobic anchor called lipid A, a non-repeating core oligosaccharide (OS) and a repetitive glycan polymer called O-antigen or O-polysaccharide (O-PS). The enzymes for the biosynthesis of lipid A are well conserved among Gram-negative bacterial species. The core OS connecting lipid A with O-antigen is divided into inner and outer parts. Five core types, K-12 and R1-R4, are identified in Escherichia coli, with the common inner part composed of Kdo (ketodeoxyoctulosonic acid) and Hep (heptose) residues and the outer part made of various sugar residues. O-antigen is the most variable part used for serotyping of pathogenic Escherichia coli, where about 170 types are known. All three domains are involved in toxicity, pathogenicity, antimicrobial resistance and other activities.
